Xylene degradation in Salmonella gallinarum (strain 287/91 / NCTC 13346)
Subsystem of Path2Models BMID000000140670, a genome-scale metabolic model of Salmonella gallinarum (strain 287/91 / NCTC 13346). It holds 4 reactions and 5 genes.
The model assigns no subsystems; reactions are grouped by the KEGG pathway of their KEGG reaction, so a group may be only a fragment of its pathway. Arrows are two-way because the pipeline did not curate directions.

1. acetaldehyde:NAD+ oxidoreductase (CoA-acetylating), EC 1.2.1.10
   H(+) + NADH(2-) + acetyl-CoA(4-) <-> CoA + acetaldehyde + NAD(+)  (intracellular)
   Genes: SG1367 or SG2494 or MetaCyc_GH9O_1491_MONOMER

2. propanal:NAD+ oxidoreductase (CoA-acylating), EC 1.2.1.10, 1.2.1.27
   H(+) + NADH(2-) + propionyl-CoA(4-) <-> CoA + NAD(+) + propanal  (intracellular)
   Genes: SG2080

3. R05298, EC 4.1.3.-, 4.1.3.39
   pyruvate + propanal <-> 4-hydroxy-2-oxohexanoate  (intracellular)

4. R05297, EC 4.2.1.132, 4.2.1.80
   2-Hydroxy-cis-hex-2,4-dienoate + H2O <-> 4-hydroxy-2-oxohexanoate  (intracellular)
   Genes: MetaCyc_GH9O_2444_MONOMER

Genes: SG1367, SG2494, MetaCyc_GH9O_1491_MONOMER, SG2080, MetaCyc_GH9O_2444_MONOMER